DL (cumbof/muODE): pyruvate fermentation to (R)-acetoin I
Organism: an organism or community that the file does not name
7 reactions and 2 genes.

reaction | equation | compartment | EC | gene rule | PMID
pyruvate:pyruvate acetaldehydetransferase (decarboxylating) | H+ + 2 Pyruvate => CO2 + ALCTT | cytosol | 2.2.1.6 | CP102280_1_1013 or CP102280_1_1210 | -
2-Acetolactate pyruvate-lyase (carboxylating) | ALCTT + TPP <=> Pyruvate + 2-Hydroxyethyl-ThPP | cytosol | 2.2.1.6 | CP102280_1_1013 or CP102280_1_1210 | -
pyruvate:thiamin diphosphate acetaldehydetransferase (decarboxylating) | H+ + Pyruvate + TPP => CO2 + 2-Hydroxyethyl-ThPP | cytosol | 2.2.1.6 | CP102280_1_1013 or CP102280_1_1210 | -
(S)-2-Aceto-2-hydroxybutanoate pyruvate-lyase (carboxylating) | 2-Hydroxyethyl-ThPP + 2-Oxobutyrate <=> TPP + 2-Aceto-2-hydroxybutanoate | cytosol | 2.2.1.6 | CP102280_1_1013 or CP102280_1_1210 | -
(S)-2-Acetolactate pyruvate-lyase (carboxylating) | TPP + (2S)-2-hydroxy-2-methyl-3-oxobutanoate <=> Pyruvate + 2-Hydroxyethyl-ThPP | cytosol | 2.2.1.6 | CP102280_1_1013 or CP102280_1_1210 | -
pyruvate:2-oxobutanoate acetaldehydetransferase (decarboxylating) | H+ + Pyruvate + 2-Oxobutyrate => CO2 + 2-Aceto-2-hydroxybutanoate | cytosol | 2.2.1.6 | CP102280_1_1013 or CP102280_1_1210 | -
pyruvate:pyruvate acetaldehydetransferase (decarboxylating) | H+ + 2 Pyruvate => CO2 + (2S)-2-hydroxy-2-methyl-3-oxobutanoate | cytosol | 2.2.1.6 | CP102280_1_1013 or CP102280_1_1210 | -

Genes: CP102280_1_1013, CP102280_1_1210